# Metabolic pathways - Luteimonas fraxinea (part 4 of 7)
KEGG pathway lfx01100
Organism: Luteimonas fraxinea (Prokaryotes > Bacteria > other Gammaproteobacteria > Luteimonas)
Projected from a reference pathway through KEGG orthologs, so not all of it need apply to this organism.

Reductive pentose phosphate cycle (Calvin cycle) (module M00165, partly present)
10) From the product of step 8: Sedoheptulose 1,7-bisphosphate <=> Sedoheptulose 7-phosphate. Reaction R01845. No gene is listed for this step.
11) Sedoheptulose 7-phosphate + D-Glyceraldehyde 3-phosphate <=> D-Ribose 5-phosphate + D-Xylulose 5-phosphate. Reaction R01641 (tkt), as in step 3 of module M00007.
12) D-Ribose 5-phosphate <=> D-Ribulose 5-phosphate. Reaction R01056 (rpiA, LU699_12225), as in step 5 of module M00007.
13) From the product of step 11: D-Xylulose 5-phosphate <=> D-Ribulose 5-phosphate. Reaction R01529 (rpe), as in step 4 of module M00007.
14) D-Ribulose 5-phosphate <=> D-Ribulose 1,5-bisphosphate. Reaction R01523. No gene is listed for this step.

Pentose phosphate pathway (Pentose phosphate cycle) (module M00004, partly present)
1) beta-D-Glucose 6-phosphate <=> D-Glucono-1,5-lactone 6-phosphate. Reaction R02736 (zwf), as in step 1 of module M00008. Alternatively: beta-D-Glucose 6-phosphate + NAD+ <=> D-Glucono-1,5-lactone 6-phosphate + NADH + H+ (R10907, EC 1.1.1.363). Catalysed by glucose-6-phosphate 1-dehydrogenase: zwf.
2) D-Glucono-1,5-lactone 6-phosphate <=> 6-Phospho-D-gluconate. Reaction R02035 (pgl), as in step 2 of module M00008.
3) 6-Phospho-D-gluconate <=> D-Ribulose 5-phosphate. Reaction R01528 or R10221. No gene is listed for this step.
4) D-Ribulose 5-phosphate <=> D-Xylulose 5-phosphate. Reaction R01529 (rpe), as in step 4 of module M00007.
5) From the product of step 3: D-Ribulose 5-phosphate <=> D-Ribose 5-phosphate. Reaction R01056 (rpiA, LU699_12225), as in step 5 of module M00007.
6) D-Ribose 5-phosphate + D-Xylulose 5-phosphate <=> Sedoheptulose 7-phosphate + D-Glyceraldehyde 3-phosphate. Reaction R01641 (tkt), as in step 3 of module M00007.
7) Sedoheptulose 7-phosphate + D-Glyceraldehyde 3-phosphate <=> D-Erythrose 4-phosphate + D-Fructose 6-phosphate. Reaction R08575 (LU699_07675), as in step 2 of module M00007.
8) D-Erythrose 4-phosphate + D-Xylulose 5-phosphate <=> D-Fructose 6-phosphate + D-Glyceraldehyde 3-phosphate. Reaction R01067 (tkt), as in step 1 of module M00007.
9) D-Fructose 6-phosphate <=> alpha-D-Glucose 6-phosphate. Reaction R13199 (pgi), as in step 2 of module M00001.
10) alpha-D-Glucose 6-phosphate <=> beta-D-Glucose 6-phosphate (R02739, EC 5.1.3.15, 5.3.1.9). Catalysed by glucose-6-phosphate 1-epimerase: LU699_00455; glucose-6-phosphate isomerase: pgi.

KDO2-lipid A biosynthesis, Raetz pathway, LpxL-LpxM type (module M00060, partly present)
1) UDP-N-acetyl-alpha-D-glucosamine <=> UDP-3-O-(3-hydroxytetradecanoyl)-N-acetylglucosamine. (3R)-3-Hydroxytetradecanoyl-[acyl-carrier protein] + UDP-N-acetyl-alpha-D-glucosamine <=> Acyl-carrier protein + UDP-3-O-(3-hydroxytetradecanoyl)-N-acetylglucosamine (R04567, EC 2.3.1.129). Catalysed by UDP-N-acetylglucosamine acyltransferase: lpxA (LU699_02025).
2) UDP-3-O-(3-hydroxytetradecanoyl)-N-acetylglucosamine <=> UDP-3-O-(3-hydroxytetradecanoyl)-D-glucosamine. UDP-3-O-(3-hydroxytetradecanoyl)-N-acetylglucosamine + H2O <=> UDP-3-O-(3-hydroxytetradecanoyl)-D-glucosamine + Acetate (R04587, EC 3.5.1.108). Catalysed by UDP-3-O-[3-hydroxymyristoyl] N-acetylglucosamine deacetylase: lpxC (LU699_04705).
3) UDP-3-O-(3-hydroxytetradecanoyl)-D-glucosamine <=> UDP-2,3-bis(3-hydroxytetradecanoyl)glucosamine. UDP-3-O-(3-hydroxytetradecanoyl)-D-glucosamine + (3R)-3-Hydroxytetradecanoyl-[acyl-carrier protein] <=> UDP-2,3-bis(3-hydroxytetradecanoyl)glucosamine + Acyl-carrier protein (R04550, EC 2.3.1.191). Catalysed by UDP-3-O-[3-hydroxymyristoyl] glucosamine N-acyltransferase: lpxD (LU699_02015).
4) UDP-2,3-bis(3-hydroxytetradecanoyl)glucosamine <=> Lipid X. UDP-2,3-bis(3-hydroxytetradecanoyl)glucosamine + H2O <=> UMP + Lipid X (R04549, EC 3.6.1.54). Catalysed by UDP-2,3-diacylglucosamine hydrolase: lpxH (LU699_03435).
5) UDP-2,3-bis(3-hydroxytetradecanoyl)glucosamine + Lipid X <=> Lipid A disaccharide. UDP-2,3-bis(3-hydroxytetradecanoyl)glucosamine + Lipid X <=> UDP + Lipid A disaccharide (R04606, EC 2.4.1.182). Catalysed by lipid-A-disaccharide synthase: lpxB (LU699_02030).
6) Lipid A disaccharide <=> 2,3,2'3'-Tetrakis(3-hydroxytetradecanoyl)-D-glucosaminyl-1,6-beta-D-glucosamine 1,4'-bisphosphate. ATP + Lipid A disaccharide <=> ADP + 2,3,2'3'-Tetrakis(3-hydroxytetradecanoyl)-D-glucosaminyl-1,6-beta-D-glucosamine 1,4'-bisphosphate (R04657, EC 2.7.1.130). Catalysed by tetraacyldisaccharide 4'-kinase: lpxK (LU699_15185).
7) 2,3,2'3'-Tetrakis(3-hydroxytetradecanoyl)-D-glucosaminyl-1,6-beta-D-glucosamine 1,4'-bisphosphate <=> 3-Deoxy-D-manno-octulosonyl-lipid IV(A). 2,3,2'3'-Tetrakis(3-hydroxytetradecanoyl)-D-glucosaminyl-1,6-beta-D-glucosamine 1,4'-bisphosphate + CMP-3-deoxy-D-manno-octulosonate <=> 3-Deoxy-D-manno-octulosonyl-lipid IV(A) + CMP (R04658, EC 2.4.99.12). Catalysed by 3-deoxy-D-manno-octulosonic-acid transferase: waaA (LU699_10525).
8) 3-Deoxy-D-manno-octulosonyl-lipid IV(A) <=> KDO2-lipid IVA. 3-Deoxy-D-manno-octulosonyl-lipid IV(A) + CMP-3-deoxy-D-manno-octulosonate <=> KDO2-lipid IVA + CMP (R05074, EC 2.4.99.13). Catalysed by 3-deoxy-D-manno-octulosonic-acid transferase: waaA.
9) KDO2-lipid IVA <=> Lauroyl-KDO2-lipid IV(A). Dodecanoyl-[acyl-carrier protein] + KDO2-lipid IVA <=> Lauroyl-KDO2-lipid IV(A) + Acyl-carrier protein (R05146, EC 2.3.1.241). Catalysed by Kdo2-lipid IVA lauroyltransferase/acyltransferase: lpxL (LU699_10520), LU699_12365.
10) Lauroyl-KDO2-lipid IV(A) <=> KDO2-lipid A. Reaction R05075. No gene is listed for this step.

Methionine biosynthesis, aspartate => homoserine => methionine (module M00017, partly present)
1) L-Aspartate <=> 4-Phospho-L-aspartate. Reaction R00480 (thrA, LU699_02680), as in step 1 of module M00016.
2) 4-Phospho-L-aspartate <=> L-Aspartate 4-semialdehyde. Reaction R02291 (LU699_14470), as in step 2 of module M00016.
3) L-Aspartate 4-semialdehyde <=> L-Homoserine. Reaction R01773 (LU699_13540, thrA), as in step 3 of module M00018. Alternatively: Reaction R01775 (LU699_13540, thrA), as in step 3 of module M00018.
4) L-Homoserine <=> O-Succinyl-L-homoserine. Succinyl-CoA + L-Homoserine <=> CoA + O-Succinyl-L-homoserine (R01777, EC 2.3.1.46). Catalysed by homoserine O-acetyltransferase/O-succinyltransferase: LU699_01805, LU699_13530.
5) O-Succinyl-L-homoserine <=> L-Cystathionine. O-Succinyl-L-homoserine + L-Cysteine <=> L-Cystathionine + Succinate (R03260, EC 2.5.1.48). Catalysed by cystathionine gamma-synthase: LU699_13535.
6) From the product of step 3: L-Homoserine <=> O-Phospho-L-homoserine. Reaction R01771 (LU699_10645), as in step 4 of module M00018.
7) O-Phospho-L-homoserine <=> L-Cystathionine. Reaction R13363. No gene is listed for this step.
8) L-Cystathionine <=> L-Homocysteine. Reaction R01286. No gene is listed for this step.
9) L-Homocysteine <=> L-Methionine. 5-Methyltetrahydrofolate + L-Homocysteine <=> Tetrahydrofolate + L-Methionine (R00946, EC 2.1.1.13). Catalysed by 5-methyltetrahydrofolate--homocysteine methyltransferase: LU699_00860, metH (LU699_00865). Alternatively: 5-Methyltetrahydropteroyltri-L-glutamate + L-Homocysteine <=> Tetrahydropteroyltri-L-glutamate + L-Methionine (R04405, EC 2.1.1.14). Catalysed by 5-methyltetrahydropteroyltriglutamate--homocysteine methyltransferase: metE (LU699_07585).

Reductive citrate cycle (Arnon-Buchanan cycle) (module M00173, partly present)
1) Acetyl-CoA <=> Pyruvate. Reaction R01196 or R10866. No gene is listed for this step.
2) Pyruvate <=> Phosphoenolpyruvate. ATP + Pyruvate + H2O <=> AMP + Phosphoenolpyruvate + Orthophosphate (R00199, EC 2.7.9.2). Catalysed by pyruvate, water dikinase: ppsA (LU699_17715).
3) Phosphoenolpyruvate <=> Oxaloacetate. Orthophosphate + Oxaloacetate <=> H2O + Phosphoenolpyruvate + CO2 (R00345, EC 4.1.1.31). Catalysed by phosphoenolpyruvate carboxylase: ppc (LU699_07170).
4) Oxaloacetate <=> (S)-Malate. Reaction R00342 (LU699_03590), as in step 10 of module M00009.
5) (S)-Malate <=> Fumarate. Reaction R01082 (LU699_16180, LU699_00940), as in step 9 of module M00009.
6) Fumarate <=> Succinate. Reaction R02164 (sdhA, LU699_16300, sdhC, sdhD), as in step 8 of module M00009.
7) Succinate <=> Succinyl-CoA. Reaction R00405 (sucD, sucC), as in step 7 of module M00009.
8) Succinyl-CoA <=> 2-Oxoglutarate. Reaction R01197. No gene is listed for this step.
9) 2-Oxoglutarate <=> Isocitrate. Reaction R00267 (LU699_09085), as in step 3 of module M00009.
10) Isocitrate <=> cis-Aconitate. Reaction R01900 (acnB, acnA), as in step 2 of module M00009.
11) cis-Aconitate <=> Citrate. Reaction R01325 (acnB, acnA), as in step 2 of module M00009.
12) Citrate <=> (3S)-Citryl-CoA. Reaction R01322. No gene is listed for this step.
13) (3S)-Citryl-CoA <=> Oxaloacetate + Acetyl-CoA. Reaction R00354. No gene is listed for this step.

C5 isoprenoid biosynthesis, non-mevalonate pathway (module M00096, partly present)
1) D-Glyceraldehyde 3-phosphate + Pyruvate <=> 1-Deoxy-D-xylulose 5-phosphate. Pyruvate + D-Glyceraldehyde 3-phosphate <=> 1-Deoxy-D-xylulose 5-phosphate + CO2 (R05636, EC 2.2.1.7). Catalysed by 1-deoxy-D-xylulose-5-phosphate synthase: dxs (LU699_02840).
2) 1-Deoxy-D-xylulose 5-phosphate <=> 2-C-Methyl-D-erythritol 4-phosphate. 2-C-Methyl-D-erythritol 4-phosphate + NADP+ <=> 1-Deoxy-D-xylulose 5-phosphate + NADPH + H+ (R05688, EC 1.1.1.267). Catalysed by 1-deoxy-D-xylulose-5-phosphate reductoisomerase: dxr (LU699_02000).
3) 2-C-Methyl-D-erythritol 4-phosphate <=> 4-(Cytidine 5'-diphospho)-2-C-methyl-D-erythritol. 2-C-Methyl-D-erythritol 4-phosphate + CTP <=> 4-(Cytidine 5'-diphospho)-2-C-methyl-D-erythritol + Diphosphate (R05633, EC 2.7.7.60). Catalysed by 2-C-methyl-D-erythritol 4-phosphate cytidylyltransferase: ispD (LU699_14185).
4) 4-(Cytidine 5'-diphospho)-2-C-methyl-D-erythritol <=> 2-Phospho-4-(cytidine 5'-diphospho)-2-C-methyl-D-erythritol. 4-(Cytidine 5'-diphospho)-2-C-methyl-D-erythritol + ATP <=> 2-Phospho-4-(cytidine 5'-diphospho)-2-C-methyl-D-erythritol + ADP (R05634, EC 2.7.1.148). Catalysed by 4-diphosphocytidyl-2-C-methyl-D-erythritol kinase: ispE (LU699_03885).
5) 2-Phospho-4-(cytidine 5'-diphospho)-2-C-methyl-D-erythritol <=> 2-C-Methyl-D-erythritol 2,4-cyclodiphosphate. 2-Phospho-4-(cytidine 5'-diphospho)-2-C-methyl-D-erythritol <=> 2-C-Methyl-D-erythritol 2,4-cyclodiphosphate + CMP (R05637, EC 4.6.1.12). Catalysed by 2-C-methyl-D-erythritol 2,4-cyclodiphosphate synthase: ispF (LU699_14190).
6) 2-C-Methyl-D-erythritol 2,4-cyclodiphosphate <=> 1-Hydroxy-2-methyl-2-butenyl 4-diphosphate. 2-C-Methyl-D-erythritol 2,4-cyclodiphosphate + 2 Reduced ferredoxin <=> 1-Hydroxy-2-methyl-2-butenyl 4-diphosphate + H2O + 2 Oxidized ferredoxin (R08689, EC 1.17.7.1). Catalysed by (E)-4-hydroxy-3-methylbut-2-enyl-diphosphate synthase: ispG (LU699_15935). Alternatively: 1-Hydroxy-2-methyl-2-butenyl 4-diphosphate + H2O + Oxidized flavodoxin <=> 2-C-Methyl-D-erythritol 2,4-cyclodiphosphate + Reduced flavodoxin (R10859, EC 1.17.7.3). Catalysed by (E)-4-hydroxy-3-methylbut-2-enyl-diphosphate synthase: ispG.
7) 1-Hydroxy-2-methyl-2-butenyl 4-diphosphate <=> Isopentenyl diphosphate. 1-Hydroxy-2-methyl-2-butenyl 4-diphosphate + 2 Reduced ferredoxin + 2 H+ <=> Isopentenyl diphosphate + 2 Oxidized ferredoxin + H2O (R05884, EC 1.17.7.4). Catalysed by 4-hydroxy-3-methylbut-2-en-1-yl diphosphate reductase: ispH (LU699_14910).
8) Isopentenyl diphosphate <=> Dimethylallyl diphosphate. Reaction R01123. No gene is listed for this step.

Ubiquinone biosynthesis, prokaryotes, chorismate (+ polyprenyl-PP) => ubiquinol (module M00117, partly present)
1) Chorismate <=> 4-Hydroxybenzoate. 4-Hydroxybenzoate + Pyruvate <=> Chorismate (R01302, EC 4.1.3.40). Catalysed by chorismate lyase / 3-hydroxybenzoate synthase: LU699_06485.
2) 4-Hydroxybenzoate + all-trans-Polyprenyl diphosphate <=> 4-Hydroxy-3-polyprenylbenzoate. all-trans-Polyprenyl diphosphate + 4-Hydroxybenzoate <=> 4-Hydroxy-3-polyprenylbenzoate + Diphosphate (R05000, EC 2.5.1.39). Catalysed by 4-hydroxybenzoate polyprenyltransferase: ubiA (LU699_09595).
3) 4-Hydroxy-3-polyprenylbenzoate <=> 2-Polyprenylphenol. Reaction R04985. No gene is listed for this step.
4) 2-Polyprenylphenol <=> 2-Polyprenyl-6-hydroxyphenol. Reaction R08768. No gene is listed for this step.
5) 2-Polyprenyl-6-hydroxyphenol <=> 2-Polyprenyl-6-methoxyphenol. 2-Polyprenyl-6-hydroxyphenol + S-Adenosyl-L-methionine <=> 2-Polyprenyl-6-methoxyphenol + S-Adenosyl-L-homocysteine (R08769, EC 2.1.1.222). Catalysed by 2-polyprenyl-6-hydroxyphenyl methylase / 3-demethylubiquinone-9 3-methyltransferase: ubiG (LU699_17265).
6) 2-Polyprenyl-6-methoxyphenol <=> 2-Methoxy-6-all-trans-polyprenyl-1,4-benzoquinol. 2-Polyprenyl-6-methoxyphenol + Oxygen <=> 2-Methoxy-6-all-trans-polyprenyl-1,4-benzoquinol + H2O (R12658, EC 1.14.13.-). Catalysed by 2-octaprenyl-6-methoxyphenol hydroxylase: ubiH (LU699_04130).
7) 2-Methoxy-6-all-trans-polyprenyl-1,4-benzoquinol <=> 5-Methoxy-2-methyl-3-(all-trans-polyprenyl)benzene-1,4-diol. S-Adenosyl-L-methionine + 2-Methoxy-6-all-trans-polyprenyl-1,4-benzoquinol <=> S-Adenosyl-L-homocysteine + 5-Methoxy-2-methyl-3-(all-trans-polyprenyl)benzene-1,4-diol (R09737, EC 2.1.1.201). Catalysed by demethylmenaquinone methyltransferase / 2-methoxy-6-polyprenyl-1,4-benzoquinol methylase: ubiE (LU699_05985).
8) 5-Methoxy-2-methyl-3-(all-trans-polyprenyl)benzene-1,4-diol <=> 3-Demethylubiquinol. 5-Methoxy-2-methyl-3-(all-trans-polyprenyl)benzene-1,4-diol + Reduced acceptor + Oxygen <=> 3-Demethylubiquinol + Acceptor + H2O (R12067, EC 1.14.99.60). Catalysed by 3-demethoxyubiquinol 3-hydroxylase: LU699_04125; 3-demethoxyubiquinol 3-hydroxylase: coq7 (LU699_11835).
9) 3-Demethylubiquinol <=> Ubiquinol. S-Adenosyl-L-methionine + 3-Demethylubiquinol <=> S-Adenosyl-L-homocysteine + Ubiquinol (R12657, EC 2.1.1.64). Catalysed by 2-polyprenyl-6-hydroxyphenyl methylase / 3-demethylubiquinone-9 3-methyltransferase: ubiG.

NAD biosynthesis, tryptophan => quinolinate => NAD (module M00912, partly present)
1) L-Tryptophan <=> L-Formylkynurenine. L-Tryptophan + Oxygen <=> L-Formylkynurenine (R00678, EC 1.13.11.11). Catalysed by tryptophan 2,3-dioxygenase: LU699_11660.
2) L-Formylkynurenine <=> L-Kynurenine. Reaction R01959. No gene is listed for this step.
3) L-Kynurenine <=> 3-Hydroxy-L-kynurenine. L-Kynurenine + Oxygen + NADPH + H+ <=> 3-Hydroxy-L-kynurenine + NADP+ + H2O (R01960, EC 1.14.13.9). Catalysed by kynurenine 3-monooxygenase: LU699_15960.
4) 3-Hydroxy-L-kynurenine <=> 3-Hydroxyanthranilate. 3-Hydroxy-L-kynurenine + H2O <=> 3-Hydroxyanthranilate + L-Alanine (R02668, EC 3.7.1.3). Catalysed by kynureninase: kynU (LU699_15965).
5) 3-Hydroxyanthranilate <=> 2-Amino-3-carboxymuconate semialdehyde. 3-Hydroxyanthranilate + Oxygen <=> 2-Amino-3-carboxymuconate semialdehyde (R02665, EC 1.13.11.6). Catalysed by 3-hydroxyanthranilate 3,4-dioxygenase: LU699_15985.
6) 2-Amino-3-carboxymuconate semialdehyde <=> Quinolinate. Quinolinate + H2O <=> 2-Amino-3-carboxymuconate semialdehyde (R04293). Non-enzymatic.
7) Quinolinate <=> Nicotinate D-ribonucleotide. Nicotinate D-ribonucleotide + Diphosphate + CO2 <=> Quinolinate + 5-Phospho-alpha-D-ribose 1-diphosphate (R03348, EC 2.4.2.19). Catalysed by nicotinate-nucleotide pyrophosphorylase (carboxylating): nadC (LU699_02540).
8) Nicotinate D-ribonucleotide <=> Deamino-NAD+. ATP + Nicotinate D-ribonucleotide <=> Diphosphate + Deamino-NAD+ (R03005, EC 2.7.7.18). Catalysed by nicotinate-nucleotide adenylyltransferase: nadD (LU699_02145).
9) Deamino-NAD+ <=> NAD+. ATP + Deamino-NAD+ + L-Glutamine + H2O <=> AMP + Diphosphate + NAD+ + L-Glutamate (R00257, EC 6.3.5.1). Catalysed by NAD+ synthase (glutamine-hydrolysing): LU699_04635.

De novo pyrimidine biosynthesis, glutamine (+ PRPP) => UMP (module M00051, partly present)
1) L-Glutamine <=> Carbamoyl phosphate. 2 ATP + L-Glutamine + HCO3- + H2O <=> 2 ADP + Orthophosphate + L-Glutamate + Carbamoyl phosphate (R00575, EC 6.3.5.5). Catalysed by carbamoyl-phosphate synthase large subunit: carB (LU699_17175); carbamoyl-phosphate synthase small subunit: carA (LU699_17170).
2) Carbamoyl phosphate <=> N-Carbamoyl-L-aspartate. Carbamoyl phosphate + L-Aspartate <=> Orthophosphate + N-Carbamoyl-L-aspartate (R01397, EC 2.1.3.2). Catalysed by aspartate carbamoyltransferase catalytic subunit: LU699_13735.
3) N-Carbamoyl-L-aspartate <=> (S)-Dihydroorotate. (S)-Dihydroorotate + H2O <=> N-Carbamoyl-L-aspartate (R01993, EC 3.5.2.3). Catalysed by dihydroorotase: LU699_09325, LU699_17290.
4) (S)-Dihydroorotate <=> Orotate. (S)-Dihydroorotate + Quinone <=> Orotate + Hydroquinone (R01868, EC 1.3.5.2). Catalysed by dihydroorotate dehydrogenase: LU699_16335.
5) Orotate + 5-Phospho-alpha-D-ribose 1-diphosphate <=> Orotidine 5'-phosphate. Orotidine 5'-phosphate + Diphosphate <=> Orotate + 5-Phospho-alpha-D-ribose 1-diphosphate (R01870, EC 2.4.2.10). Catalysed by orotate phosphoribosyltransferase: pyrE (LU699_08505).
6) Orotidine 5'-phosphate <=> UMP. Orotidine 5'-phosphate <=> UMP + CO2 (R00965, EC 4.1.1.23). Catalysed by orotidine-5'-phosphate decarboxylase: pyrF (LU699_04860).

Tryptophan metabolism, tryptophan => kynurenine => 2-aminomuconate (module M00038, partly present)
1) L-Tryptophan <=> L-Formylkynurenine. Reaction R00678 (LU699_11660), as in step 1 of module M00912.
2) L-Formylkynurenine <=> L-Kynurenine. Reaction R01959. No gene is listed for this step.
3) L-Kynurenine <=> 3-Hydroxy-L-kynurenine. Reaction R01960 (LU699_15960), as in step 3 of module M00912.
4) 3-Hydroxy-L-kynurenine <=> 3-Hydroxyanthranilate. Reaction R02668 (kynU), as in step 4 of module M00912.
5) 3-Hydroxyanthranilate <=> 2-Amino-3-carboxymuconate semialdehyde. Reaction R02665 (LU699_15985), as in step 5 of module M00912.
6) 2-Amino-3-carboxymuconate semialdehyde <=> 2-Aminomuconate semialdehyde. 2-Amino-3-carboxymuconate semialdehyde <=> 2-Aminomuconate semialdehyde + CO2 (R04323, EC 4.1.1.45). Catalysed by aminocarboxymuconate-semialdehyde decarboxylase: LU699_15975.
7) 2-Aminomuconate semialdehyde <=> 2-Aminomuconate. 2-Aminomuconate semialdehyde + NAD+ + H2O <=> 2-Aminomuconate + H+ + NADH (R03889, EC 1.2.1.32). Catalysed by aminomuconate-semialdehyde/2-hydroxymuconate-6-semialdehyde dehydrogenase: LU699_16000.

Tryptophan biosynthesis, chorismate => tryptophan (module M00023, partly present)
1) Chorismate <=> Anthranilate. Chorismate + Ammonia <=> Anthranilate + Pyruvate + H2O (R00985, EC 4.1.3.27). Catalysed by anthranilate synthase component I: trpE (LU699_11785); anthranilate synthase component II: LU699_11790. Alternatively: Chorismate + L-Glutamine <=> Anthranilate + Pyruvate + L-Glutamate (R00986, EC 4.1.3.27). Catalysed by anthranilate synthase component I: trpE; anthranilate synthase component II: LU699_11790.
2) Anthranilate <=> N-(5-Phospho-D-ribosyl)anthranilate. N-(5-Phospho-D-ribosyl)anthranilate + Diphosphate <=> Anthranilate + 5-Phospho-alpha-D-ribose 1-diphosphate (R01073, EC 2.4.2.18). Catalysed by anthranilate phosphoribosyltransferase: trpD (LU699_11795).
3) N-(5-Phospho-D-ribosyl)anthranilate <=> 1-(2-Carboxyphenylamino)-1-deoxy-D-ribulose 5-phosphate (R03509, EC 5.3.1.24). Catalysed by phosphoribosylanthranilate isomerase: LU699_14485.
4) 1-(2-Carboxyphenylamino)-1-deoxy-D-ribulose 5-phosphate <=> Indoleglycerol phosphate. Reaction R03508. No gene is listed for this step.
5) Indoleglycerol phosphate <=> L-Tryptophan. L-Serine + Indoleglycerol phosphate <=> L-Tryptophan + D-Glyceraldehyde 3-phosphate + H2O (R02722, EC 4.2.1.20). Catalysed by tryptophan synthase alpha chain: trpA (LU699_14500); tryptophan synthase beta chain: trpB (LU699_14495).

Thiamine biosynthesis, prokaryotes, AIR (+ DXP/tyrosine) => TMP/TPP (module M00127, partly present)
1) Sulfur-carrier protein <=> Adenylyl-[sulfur-carrier protein]. Reaction R07459. No gene is listed for this step.
2) Adenylyl-[sulfur-carrier protein] <=> Thiocarboxy-[sulfur-carrier protein]. Reaction R07461. No gene is listed for this step.
3) New starting compound: L-Tyrosine <=> Iminoglycine. Reaction R10246. No gene is listed for this step.
4) 1-Deoxy-D-xylulose 5-phosphate + Iminoglycine + Thiocarboxy-[sulfur-carrier protein] <=> 2-[(2R,5Z)-2-Carboxy-4-methylthiazol-5(2H)-ylidene]ethyl phosphate. 1-Deoxy-D-xylulose 5-phosphate + Iminoglycine + Thiocarboxy-[sulfur-carrier protein] <=> 2-[(2R,5Z)-2-Carboxy-4-methylthiazol-5(2H)-ylidene]ethyl phosphate + Sulfur-carrier protein + 2 H2O (R10247, EC 2.8.1.10). Catalysed by thiazole synthase: LU699_12960.
5) 2-[(2R,5Z)-2-Carboxy-4-methylthiazol-5(2H)-ylidene]ethyl phosphate <=> 2-(2-Carboxy-4-methylthiazol-5-yl)ethyl phosphate. Reaction R09977. No gene is listed for this step.
6) New starting compound: Aminoimidazole ribotide <=> 4-Amino-2-methyl-5-(phosphooxymethyl)pyrimidine. Aminoimidazole ribotide + S-Adenosyl-L-methionine <=> 4-Amino-2-methyl-5-(phosphooxymethyl)pyrimidine + 5'-Deoxyadenosine + L-Methionine + Formate + CO (R03472, EC 4.1.99.17). Catalysed by phosphomethylpyrimidine synthase: thiC (LU699_10660).
7) 4-Amino-2-methyl-5-(phosphooxymethyl)pyrimidine <=> 4-Amino-5-hydroxymethyl-2-methylpyrimidine diphosphate. ATP + 4-Amino-2-methyl-5-(phosphooxymethyl)pyrimidine <=> ADP + 4-Amino-5-hydroxymethyl-2-methylpyrimidine diphosphate (R04509, EC 2.7.4.7). Catalysed by hydroxymethylpyrimidine/phosphomethylpyrimidine kinase: thiD (LU699_14260).
8) 4-Amino-5-hydroxymethyl-2-methylpyrimidine diphosphate + 2-(2-Carboxy-4-methylthiazol-5-yl)ethyl phosphate <=> Thiamin monophosphate. 4-Amino-5-hydroxymethyl-2-methylpyrimidine diphosphate + 2-(2-Carboxy-4-methylthiazol-5-yl)ethyl phosphate <=> Thiamin monophosphate + Diphosphate + CO2 (R10712, EC 2.5.1.3). Catalysed by thiamine-phosphate pyrophosphorylase: thiE (LU699_10250).
9) Thiamin monophosphate <=> Thiamin diphosphate. ATP + Thiamin monophosphate <=> ADP + Thiamin diphosphate (R00617, EC 2.7.4.16). Catalysed by thiamine-monophosphate kinase: thiL (LU699_04805).

Pyridoxal phosphate biosynthesis, erythrose-4P => pyridoxal-P (module M00124, partly present)
1) D-Erythrose 4-phosphate <=> 4-Phospho-D-erythronate. Reaction R01825. No gene is listed for this step.
2) 4-Phospho-D-erythronate <=> 2-Oxo-3-hydroxy-4-phosphobutanoate. Reaction R04210. No gene is listed for this step.
3) 2-Oxo-3-hydroxy-4-phosphobutanoate <=> O-Phospho-4-hydroxy-L-threonine. O-Phospho-4-hydroxy-L-threonine + 2-Oxoglutarate <=> 2-Oxo-3-hydroxy-4-phosphobutanoate + L-Glutamate (R05085, EC 2.6.1.52). Catalysed by phosphoserine aminotransferase: serC (LU699_17040).
4) O-Phospho-4-hydroxy-L-threonine <=> 2-Amino-3-oxo-4-phosphonooxybutyrate. O-Phospho-4-hydroxy-L-threonine + NAD+ <=> 2-Amino-3-oxo-4-phosphonooxybutyrate + NADH + H+ (R05681, EC 1.1.1.262). Catalysed by 4-hydroxythreonine-4-phosphate dehydrogenase: pdxA (LU699_04160).
5) 2-Amino-3-oxo-4-phosphonooxybutyrate <=> 3-Amino-2-oxopropyl phosphate. 2-Amino-3-oxo-4-phosphonooxybutyrate <=> 3-Amino-2-oxopropyl phosphate + CO2 (R07406, EC 1.1.1.262). Catalysed by 4-hydroxythreonine-4-phosphate dehydrogenase: pdxA.
6) 3-Amino-2-oxopropyl phosphate <=> Pyridoxine phosphate. 3-Amino-2-oxopropyl phosphate + 1-Deoxy-D-xylulose 5-phosphate <=> Pyridoxine phosphate + Orthophosphate + 2 H2O (R05838, EC 2.6.99.2). Catalysed by pyridoxine 5-phosphate synthase: LU699_08900.
7) Pyridoxine phosphate <=> Pyridoxal phosphate. Pyridoxine phosphate + Oxygen <=> Hydrogen peroxide + Pyridoxal phosphate (R00278, EC 1.4.3.5). Catalysed by pyridoxamine 5'-phosphate oxidase: pdxH (LU699_13660).

C1-unit interconversion, prokaryotes (module M00140, partly present)
1) Tetrahydrofolate <=> 5,10-Methylenetetrahydrofolate. 5,10-Methylenetetrahydrofolate + Glycine + H2O <=> Tetrahydrofolate + L-Serine (R00945, EC 2.1.2.1). Catalysed by glycine hydroxymethyltransferase: LU699_04845.
2) 5,10-Methylenetetrahydrofolate <=> 5,10-Methenyltetrahydrofolate. 5,10-Methylenetetrahydrofolate + NADP+ <=> 5,10-Methenyltetrahydrofolate + NADPH (R01220, EC 1.5.1.5). Catalysed by methylenetetrahydrofolate dehydrogenase (NADP+) / methenyltetrahydrofolate cyclohydrolase: folD (LU699_00180).
3) 5,10-Methenyltetrahydrofolate <=> 10-Formyltetrahydrofolate. 5,10-Methenyltetrahydrofolate + H2O <=> 10-Formyltetrahydrofolate + H+ (R01655, EC 3.5.4.9). Catalysed by methylenetetrahydrofolate dehydrogenase (NADP+) / methenyltetrahydrofolate cyclohydrolase: folD.
4) 10-Formyltetrahydrofolate <=> Tetrahydrofolate. Reaction R00943. No gene is listed for this step.

Coenzyme A biosynthesis, pantothenate => CoA (module M00120, partly present)
1) Pantothenate <=> D-4'-Phosphopantothenate. ATP + Pantothenate <=> ADP + D-4'-Phosphopantothenate (R03018, EC 2.7.1.33). Catalysed by type III pantothenate kinase: LU699_11600.
2) D-4'-Phosphopantothenate <=> (R)-4'-Phosphopantothenoyl-L-cysteine. Reaction R04230 or R04231. No gene is listed for this step.
3) (R)-4'-Phosphopantothenoyl-L-cysteine <=> Pantetheine 4'-phosphate. Reaction R03269. No gene is listed for this step.
4) Pantetheine 4'-phosphate <=> Dephospho-CoA. ATP + Pantetheine 4'-phosphate <=> Diphosphate + Dephospho-CoA (R03035, EC 2.7.7.3). Catalysed by pantetheine-phosphate adenylyltransferase: coaD (LU699_13915).
5) Dephospho-CoA <=> CoA. ATP + Dephospho-CoA <=> ADP + CoA (R00130, EC 2.7.1.24). Catalysed by dephospho-CoA kinase: coaE (LU699_04680).

Isoleucine biosynthesis, pyruvate => 2-oxobutanoate (module M00535, partly present)
1) Pyruvate <=> (R)-2-Methylmalate. Reaction R07399. No gene is listed for this step.
2) (R)-2-Methylmalate <=> 2-Methylmaleate. (R)-2-Methylmalate <=> 2-Methylmaleate + H2O (R03896, EC 4.2.1.35). Catalysed by 3-isopropylmalate/(R)-2-methylmalate dehydratase large subunit: leuC; 3-isopropylmalate/(R)-2-methylmalate dehydratase small subunit: leuD.
3) 2-Methylmaleate <=> D-erythro-3-Methylmalate. 2-Methylmaleate + H2O <=> D-erythro-3-Methylmalate (R03898, EC 4.2.1.35). Catalysed by 3-isopropylmalate/(R)-2-methylmalate dehydratase large subunit: leuC; 3-isopropylmalate/(R)-2-methylmalate dehydratase small subunit: leuD.
4) D-erythro-3-Methylmalate <=> 2-Oxobutanoate. 2-Oxobutanoate + CO2 + NADH + H+ <=> D-erythro-3-Methylmalate + NAD+ (R00994, EC 1.1.1.85). Catalysed by 3-isopropylmalate dehydrogenase: leuB.

Guanine ribonucleotide degradation, GMP => Urate (module M00959, partly present)
1) GMP <=> Guanosine. GMP + H2O <=> Guanosine + Orthophosphate (R01227, EC 3.1.3.5). Catalysed by 5'-nucleotidase: LU699_00830; 5'/3'-nucleotidase: surE.
2) Guanosine <=> Guanine. Guanosine + Orthophosphate <=> Guanine + alpha-D-Ribose 1-phosphate (R02147, EC 2.4.2.1). Catalysed by purine-nucleoside/S-methyl-5'-thioadenosine phosphorylase / adenosine deaminase: pgeF.
3) Guanine <=> Xanthine. Reaction R01676. No gene is listed for this step.
4) Xanthine <=> Urate. Reaction R02103 (LU699_01215, LU699_17930, LU699_01210, LU699_17925, paoA, LU699_17920), as in step 7 of module M00958.

Thiamine salvage pathway, HMP/HET => TMP (module M00899, partly present)
1) 5-(2-Hydroxyethyl)-4-methylthiazole <=> 4-Methyl-5-(2-phosphooxyethyl)thiazole. Reaction R04448. No gene is listed for this step.
2) New starting compound: 4-Amino-5-hydroxymethyl-2-methylpyrimidine <=> 4-Amino-2-methyl-5-(phosphooxymethyl)pyrimidine. ATP + 4-Amino-5-hydroxymethyl-2-methylpyrimidine <=> ADP + 4-Amino-2-methyl-5-(phosphooxymethyl)pyrimidine (R03471, EC 2.7.1.49). Catalysed by hydroxymethylpyrimidine/phosphomethylpyrimidine kinase: thiD.
3) 4-Amino-2-methyl-5-(phosphooxymethyl)pyrimidine <=> 4-Amino-5-hydroxymethyl-2-methylpyrimidine diphosphate. Reaction R04509 (thiD), as in step 7 of module M00127.
4) 4-Amino-5-hydroxymethyl-2-methylpyrimidine diphosphate + 4-Methyl-5-(2-phosphooxyethyl)thiazole <=> Thiamin monophosphate. 4-Amino-5-hydroxymethyl-2-methylpyrimidine diphosphate + 4-Methyl-5-(2-phosphooxyethyl)thiazole <=> Diphosphate + Thiamin monophosphate (R03223, EC 2.5.1.3). Catalysed by thiamine-phosphate pyrophosphorylase: thiE.

Serine biosynthesis, glycerate-3P => serine (module M00020, partly present)
1) 3-Phospho-D-glycerate <=> 3-Phosphonooxypyruvate. 3-Phospho-D-glycerate + NAD+ <=> 3-Phosphonooxypyruvate + NADH + H+ (R01513, EC 1.1.1.95). Catalysed by D-3-phosphoglycerate dehydrogenase / 2-oxoglutarate reductase: serA (LU699_16425), LU699_16780.
2) 3-Phosphonooxypyruvate <=> O-Phospho-L-serine. O-Phospho-L-serine + 2-Oxoglutarate <=> 3-Phosphonooxypyruvate + L-Glutamate (R04173, EC 2.6.1.52). Catalysed by phosphoserine aminotransferase: serC.
3) O-Phospho-L-serine <=> L-Serine. Reaction R00582. No gene is listed for this step.

C10-C20 isoprenoid biosynthesis, bacteria (module M00364, partly present)
1) Dimethylallyl diphosphate + Isopentenyl diphosphate <=> Geranyl diphosphate. Dimethylallyl diphosphate + Isopentenyl diphosphate <=> Diphosphate + Geranyl diphosphate (R01658, EC 2.5.1.1). Catalysed by farnesyl diphosphate synthase: LU699_02070.
2) Geranyl diphosphate + Isopentenyl diphosphate <=> trans,trans-Farnesyl diphosphate. Geranyl diphosphate + Isopentenyl diphosphate <=> Diphosphate + trans,trans-Farnesyl diphosphate (R02003, EC 2.5.1.10). Catalysed by farnesyl diphosphate synthase: LU699_02070.
3) trans,trans-Farnesyl diphosphate + Isopentenyl diphosphate <=> Geranylgeranyl diphosphate. Reaction R02061. No gene is listed for this step.

UDP-GalNAcA biosynthesis, UDP-GlcNAc => UDP-GalNAcA (module M01036, partly present)
1) UDP-N-acetyl-alpha-D-glucosamine <=> UDP-N-acetyl-2-amino-2-deoxy-D-glucuronate. UDP-N-acetyl-alpha-D-glucosamine + 2 NAD+ + H2O <=> UDP-N-acetyl-2-amino-2-deoxy-D-glucuronate + 2 NADH + 2 H+ (R00421, EC 1.1.1.136). Catalysed by UDP-N-acetyl-D-glucosamine/UDP-N-acetyl-D-galactosamine dehydrogenase: tviB (LU699_09550), LU699_14250.
2) UDP-N-acetyl-2-amino-2-deoxy-D-glucuronate <=> UDP-N-acetyl-D-galactosaminuronic acid. Reaction R08706. No gene is listed for this step.
3) From the substrate of step 1: UDP-N-acetyl-alpha-D-glucosamine <=> UDP-N-acetyl-D-galactosamine. Reaction R00418. No gene is listed for this step.
4) UDP-N-acetyl-D-galactosamine <=> UDP-N-acetyl-D-galactosaminuronic acid. UDP-N-acetyl-D-galactosamine + 2 NAD+ + H2O <=> UDP-N-acetyl-D-galactosaminuronic acid + 2 NADH + 2 H+ (R06894, EC 1.1.1.-). Catalysed by UDP-N-acetyl-D-glucosamine/UDP-N-acetyl-D-galactosamine dehydrogenase: tviB, LU699_14250.

Further reactions
- 3-Oxopropanoate <=> 3-Hydroxypropanoate. 3-Hydroxypropanoate + NADP+ <=> 3-Oxopropanoate + NADPH + H+ (R09289, EC 1.1.1.-). Catalysed by 3-hydroxypropanoate dehydrogenase: LU699_10490.
- 3-Hydroxypropionyl-CoA <=> Propenoyl-CoA. 3-Hydroxypropionyl-CoA <=> Propenoyl-CoA + H2O (R03045, EC 4.2.1.17). Catalysed by 3-hydroxyacyl-CoA dehydrogenase / enoyl-CoA hydratase / 3-hydroxybutyryl-CoA epimerase: LU699_00705.
